Path2Models BMID000000141689: Amino sugar and nucleotide sugar metabolism
Organism: Campylobacter jejuni subsp. jejuni serotype O:2 (strain NCTC 11168)
27 reactions and 23 genes.
The model assigns no subsystems; reactions are grouped by the KEGG pathway of their KEGG reaction, so a group may be only a fragment of its pathway. Arrows are two-way because the pipeline did not curate directions.

1. UTP:alpha-D-glucose-1-phosphate uridylyltransferase (MNXR37123_i), EC 2.7.7.9
   H(+) + diphosphate(3-) + UDP-D-glucose(2-) <=> H(+) + UTP (3-) + alpha-D-glucose 1-phosphate(2-)  (intracellular)
   Genes: galU [Cj1536c]
   KEGG R00289

2. alpha-D-Glucose 1-phosphate 1,6-phosphomutase (MNXR34277_i), EC 5.4.2.10, 5.4.2.2, 5.4.2.5, 5.4.2.6, 5.4.2.8
   alpha-D-glucose 6-phosphate(2-) <=> alpha-D-glucose 1-phosphate(2-)  (intracellular)
   Genes: Cj1407c
   KEGG R00959

3. UTP:N-acetyl-alpha-D-glucosamine-1-phosphate uridylyltransferase (MNXR5200_i), EC 2.7.7.23
   H(+) + diphosphate(3-) + UDP-N-acetyl-alpha-D-glucosamine(2-) <=> H(+) + UTP (3-) + N-acetyl-alpha-D-glucosamine 1-phosphate(2-)  (intracellular)
   Genes: glmU [Cj0821]
   KEGG R00416

4. Acetyl-CoA:D-glucosamine-1-phosphate N-acetyltransferase (MNXR2417_i), EC 2.3.1.157
   H(+) + CoA + N-acetyl-alpha-D-glucosamine 1-phosphate(2-) <=> acetyl-CoA(4-) + alpha-D-glucosamine 1-phosphate(1-)  (intracellular)
   Genes: glmU [Cj0821]
   KEGG R05332

5. acetyl-CoA:UDP-4-amino-4,6-dideoxy-N-acetyl-beta-L-altrosamine 4-N-acetyltransferase (MNXR61241_i), EC 2.3.1.202
   H(+) + CoA + UDP-2,4-diacetamido-2,4,6-trideoxy-beta-L-altrose <=> acetyl-CoA(4-) + UDP-4-amino-4,6-dideoxy-N-acetyl-beta-L-altrosamine  (intracellular)
   Genes: pseH [Cj1313]
   KEGG R09842

6. UDP-4-amino-4,6-dideoxy-N-acetyl-beta-L-altrosamine:2-oxoglutarate aminotransferase (MNXR61237_i), EC 2.6.1.92
   2-oxoglutarate + UDP-4-amino-4,6-dideoxy-N-acetyl-beta-L-altrosamine <=> UDP-2-acetamido-2,6-dideoxy-beta-L-arabino-hex-4-ulose + L-glutamate  (intracellular)
   Genes: pseC [Cj1294]
   KEGG R09825

7. UDP-N-acetylglucosamine hydro-lyase (inverting; UDP-2-acetamido-2,6-dideoxy-beta-L-arabino-hexos-4-ulose-forming) (MNXR13250_i), EC 4.2.1.115
   UDP-N-acetyl-alpha-D-glucosamine(2-) <=> UDP-2-acetamido-2,6-dideoxy-beta-L-arabino-hex-4-ulose + H2O  (intracellular)
   Genes: pseB [Cj1293]
   KEGG R09697

8. L-glutamine:D-fructose-6-phosphate isomerase (deaminating) (MNXR37162_i), EC 2.6.1.16
   L-glutamine zwitterion + beta-D-fructofuranose 6-phosphate(2-) <=> 2-ammonio-2-deoxy-D-glucopyranose 6-phosphate(1-) + L-glutamate  (intracellular)
   Genes: glmS [Cj1366c] or npdA [Cj1050c]
   KEGG R00768

9. D-Glucosamine 1-phosphate 1,6-phosphomutase (MNXR4183_i), EC 5.4.2.10, 5.4.2.2
   alpha-D-glucosamine 1-phosphate(1-) <=> 2-ammonio-2-deoxy-D-glucopyranose 6-phosphate(1-)  (intracellular)
   Genes: glmM [Cj0360]
   KEGG R02060

10. D-glucosamine-6-phosphate aminohydrolase (ketol isomerizing) (MNXR37125_i), EC 3.5.99.6
   H2O + 2-ammonio-2-deoxy-D-glucopyranose 6-phosphate(1-) <=> NH4(+) + beta-D-fructofuranose 6-phosphate(2-)  (intracellular)
   Genes: npdA [Cj1050c] or glmS [Cj1366c]
   KEGG R00765

11. alpha-D-Glucose 6-phosphate ketol-isomerase (MNXR35757_i), EC 5.3.1.9
   beta-D-fructofuranose 6-phosphate(2-) <=> alpha-D-glucose 6-phosphate(2-)  (intracellular)
   Genes: pgi [Cj1535c]
   KEGG R02740

12. D-mannose 6-phosphate 1,6-phosphomutase (MNXR4351_i), EC 5.4.2.8
   alpha-D-mannose 1-phosphate(2-) <=> D-mannopyranose 6-phosphate(2-)  (intracellular)
   Genes: Cj1407c
   KEGG R01818

13. GDP-L-fucose:NADP+ 4-oxidoreductase (3,5-epimerizing) (MNXR2597_i), EC 1.1.1.271
   H(+) + GDP-4-dehydro-6-deoxy-alpha-D-mannose(2-) + NADPH <=> GDP-beta-L-fucose(2-) + NADP(+)  (intracellular)
   Genes: fcl [Cj1428c]
   KEGG R05692

14. UDP-N-acetylmuramate:NADP+ oxidoreductase (MNXR55988_i), EC 1.1.1.158
   H(+) + UDP-N-acetyl-3-O-(1-carboxylatovinyl)-alpha-D-glucosamine + NADPH <=> NADP(+) + UDP-N-acetyl-alpha-D-muramate  (intracellular)
   Genes: murB [Cj1676]
   KEGG R03192

15. UDP-N-acetylmuramate:NADP+ oxidoreductase (MNXR56251_i), EC 1.1.1.158
   H(+) + NADH(2-) + UDP-N-acetyl-3-O-(1-carboxylatovinyl)-alpha-D-glucosamine <=> UDP-N-acetyl-alpha-D-muramate + NAD(+)  (intracellular)
   Genes: murB [Cj1676]
   KEGG R03191

16. UDP-glucose:NAD+ 6-oxidoreductase (MNXR24865_i), EC 1.1.1.22
   H2O + UDP-D-glucose(2-) + 2 NAD(+) <=> 3 H(+) + 2 NADH(2-) + UDP-alpha-D-glucuronate(3-)  (intracellular)
   Genes: kfiD [Cj1441c]
   KEGG R00286

17. UDP-glucose 4-epimerase (MNXR55998_i), EC 5.1.3.2
   UDP-D-glucose(2-) <=> UDP-alpha-D-galactose  (intracellular)
   Genes: gne [Cj1131c]
   KEGG R00291

18. UDP-N-acetyl-D-glucosamine 2-epimerase (MNXR55977_i), EC 3.2.1.-, 3.2.1.183, 5.1.3.14
   H2O + UDP-N-acetyl-alpha-D-glucosamine(2-) <=> H(+) + UDP + N-acetyl-alpha-D-mannosamine  (intracellular)
   Genes: neuC2 [Cj1328]
   KEGG R00414

19. phosphoenolpyruvate:N-acetyl-D-mannosamine C-(1-carboxyvinyl)transferase (phosphate-hydrolysing, 2-carboxy-2-oxoethyl-forming) (MNXR59284_i), EC 2.5.1.56, 4.1.3.19
   H2O + N-acetyl-alpha-D-mannosamine + phosphoenolpyruvate <=> N-acetylneuraminate + phosphate  (intracellular)
   Genes: neuB1 [Cj1141] or neuB2 [Cj1327]
   KEGG R01804

20. CTP:N-acetylneuraminate cytidylyltransferase (MNXR1223_i), EC 2.7.7.43
   H(+) + diphosphate(3-) + CMP-N-acetyl-beta-neuraminate <=> N-acetylneuraminate + CTP(3-)  (intracellular)
   Genes: neuA1 [Cj1143] or ptmB [Cj1331]
   KEGG R01117

21. CTP:N-glycoloylneuraminate cytidylyltransferase (MNXR15600_i), EC 2.7.7.43
   H(+) + diphosphate(3-) + CMP-N-glycoloyl-beta-neuraminate(2-) <=> N-glycoloylneuraminate + CTP(3-)  (intracellular)
   Genes: neuA1 [Cj1143] or ptmB [Cj1331]
   KEGG R04215

22. CTP:pseudaminate cytidylyltransferase (MNXR19045_i), EC 2.7.7.81, 2.7.7.-
   H(+) + diphosphate(3-) + CMP-pseudaminate <=> pseudaminate + CTP(3-)  (intracellular)
   Genes: pseF [Cj1311]
   KEGG R09843

23. phosphoenolpyruvate:2,4-bis(acetylamino)-2,4,6-trideoxy-beta-L-altropyranose transferase (phosphate-hydrolysing, 2,7-acetylamino-transfering, 2-carboxy-2-oxoethyl-forming) (MNXR19043_i), EC 2.5.1.97
   H2O + 2,4-diacetamido-2,4,6-trideoxy-beta-L-altrose + phosphoenolpyruvate <=> pseudaminate + phosphate  (intracellular)
   Genes: pseI [Cj1317]
   KEGG R09841

24. UDP-N-acetyl-D-glucosamine 2-epimerase (MNXR55976_i), EC 5.1.3.14
   UDP-N-acetyl-alpha-D-glucosamine(2-) <=> UDP-N-acetyl-alpha-D-mannosamine  (intracellular)
   Genes: neuC2 [Cj1328]
   KEGG R00420

25. Phosphoenolpyruvate:UDP-N-acetyl-D-glucosamine 1-carboxyvinyl-transferase (MNXR55980_i), EC 2.5.1.7
   UDP-N-acetyl-alpha-D-glucosamine(2-) + phosphoenolpyruvate <=> UDP-N-acetyl-3-O-(1-carboxylatovinyl)-alpha-D-glucosamine + phosphate  (intracellular)
   Genes: murA [Cj0858c]
   KEGG R00660

26. UDP-2,4-bis(acetamido)-2,4,6-trideoxy-beta-L-altropyranose hydrolase (MNXR61238_i), EC 3.6.1.57
   H2O + UDP-2,4-diacetamido-2,4,6-trideoxy-beta-L-altrose <=> H(+) + UDP + 2,4-diacetamido-2,4,6-trideoxy-beta-L-altrose  (intracellular)
   Genes: pseG [Cj1312]
   KEGG R09834

27. phosphoenolpyruvate:N-acetyl-D-mannosamine-6-phosphate C-(1-carboxyvinyl)transferase (phosphate-hydrolysing, 2-carboxy-2-oxoethyl-forming) (MNXR54955_i), EC 2.5.1.56, 2.5.1.57
   N-acetyl-D-mannosamine-6-phosphate + H2O + phosphoenolpyruvate <=> N-acetylneuraminate-9-phosphate + phosphate  (intracellular)
   Genes: neuB1 [Cj1141] or neuB2 [Cj1327]
   KEGG R04435

Genes: pgi, Cj1407c, galU, kfiD, fcl, gne, glmS, npdA, glmU, neuC2, neuA1, ptmB, glmM, murA, murB, neuB1, neuB2, pseB, pseC, pseH, pseG, pseI, pseF